EMBL GEMs Dehalobacterium formicoaceticum DMC: Nitrogen metabolism
Organism: Dehalobacterium formicoaceticum DMC
6 reactions and 6 genes.
The model file names no subsystems; reactions are grouped by the subsystem or pathway that their identifiers have in BiGG, VMH, KEGG or MetaCyc, so a group may be only a fragment of its pathway.

1. Allantoinase (ALLTN), EC 3.5.2.5
   Allantoin + H2O => Allantoate + H+  (cytosol)
   Genes: WP_089610016.1

2. Nitric oxide reductase (rubredoxin) (NORRDX)
   2 H+ + 2 Nitric oxide + 2 Rubredoxin reduced => H2O + Nitrous oxide + 2 Rubredoxin oxidized  (cytosol)
   Genes: (WP_089609842.1 and WP_089612327.1) or (WP_089612327.1 and WP_089612328.1)

3. Nitrite Reductase (Ubiquinole-8, periplasm) (NTRIR3pp)
   3 Ubiquinol-8 [cytosol] + 2 H+ [periplasm] + Nitrite [periplasm] => 3 Ubiquinone-8 [cytosol] + 2 H2O [periplasm] + Ammonium [periplasm]

4. Nitrite Reductase (Menaquinole-8, periplasm) (NTRIR4pp)
   3 Menaquinol 8 [cytosol] + 2 H+ [periplasm] + Nitrite [periplasm] => 3 Menaquinone 8 [cytosol] + 2 H2O [periplasm] + Ammonium [periplasm]
   Genes: WP_089608860.1 and WP_089608861.1

5. Nitrite reductase (cytochrome) periplasmic (NTRIRfcpp)
   8 H+ + Nitrite + 6 Periplasmic cytochromes c type - reduced => 2 H2O + Ammonium + 6 Periplasmic cytochromes c type oxidized  (periplasm)
   Genes: WP_089608860.1

6. Ureidoglycolate hydrolase (UGLYCH), EC 3.5.3.19
   2 H+ + H2O + (-)-Ureidoglycolate => CO2 + Glyoxylate + 2 Ammonium  (cytosol)

Genes: WP_089610016.1, WP_089609842.1, WP_089612327.1, WP_089612328.1, WP_089608860.1, WP_089608861.1